# Cardiolipin Biosynthesis CL(16:0/16:1(9Z)/16:0/22:5(4Z,7Z,10Z,13Z,16Z)) (SMP0092530, PW093551)

Organism: Rattus norvegicus
Category: Metabolic

## Description
Cardiolipin (CL) is an important component of the inner mitochondrial membrane where it constitutes about 20% of the total lipid composition. It is essential for the optimal function of numerous enzymes that are involved in mitochondrial energy metabolism (Wikipedia). Cardiolipin biosynthesis occurs mainly in the mitochondria, but there also exists an alternative synthesis route for CDP-diacylglycerol that takes place in the endoplasmic reticulum. This second route may supplement this pathway. All membrane-localized enzymes are coloured dark green in the image. First, dihydroxyacetone phosphate (or glycerone phosphate) from glycolysis is used by the cytosolic enzyme glycerol-3-phosphate dehydrogenase [NAD(+)] to synthesize sn-glycerol 3-phosphate. Second, the mitochondrial outer membrane enzyme glycerol-3-phosphate acyltransferase esterifies an acyl-group to the sn-1 position of sn-glycerol 3-phosphate to form 1-acyl-sn-glycerol 3-phosphate (lysophosphatidic acid or LPA). Third, the enzyme 1-acyl-sn-glycerol-3-phosphate acyltransferase converts LPA into phosphatidic acid (PA or 1,2-diacyl-sn-glycerol 3-phosphate) by esterifying an acyl-group to the sn-2 position of the glycerol backbone. PA is then transferred to the inner mitochondrial membrane to continue cardiolipin synthesis. Fourth, magnesium-dependent phosphatidate cytidylyltransferase catalyzes the conversion of PA into CDP-diacylglycerol. Fifth, CDP-diacylglycerol--glycerol-3-phosphate 3-phosphatidyltransferase synthesizes phosphatidylglycerophosphate (PGP). Sixth, phosphatidylglycerophosphatase and protein-tyrosine phosphatase dephosphorylates PGP to form phosphatidylglycerol (PG). Last, cardiolipin synthase catalyzes the synthesis of cardiolipin by transferring a phosphatidyl group from a second CDP-diacylglycerol to PG. It requires a divalent metal cation cofactor.

## Proteins
Phosphatidate cytidylyltransferase (Cds2, G3V8W2); Phosphatidylglycerophosphatase and protein-tyrosine phosphatase 1 (Ptpmt1, G3V7B6); CDP-diacylglycerol--glycerol-3-phosphate 3-phosphatidyltransferase (Pgs1, D4A5W8); Cardiolipin synthase (CMP-forming) (Crls1, Q5U2V5); Glycerol-3-phosphate dehydrogenase [NAD(+)] (Gpd1l, D3ZAP9); Glycerol-3-phosphate acyltransferase 2, mitochondrial (Gpat2, D3ZI76); 1-acylglycerol-3-phosphate O-acyltransferase 1

## Metabolites
CDP-DG(16:0/16:1(9Z)); CDP-DG(16:0/22:5(4Z,7Z,10Z,13Z,16Z)); CL(16:0/16:1(9Z)/16:0/22:5(4Z,7Z,10Z,13Z,16Z)); Coenzyme A; Cytidine monophosphate; Cytidine triphosphate; Dihydroxyacetone phosphate; Glycerol 3-phosphate; Hydrogen Ion; LPA(16:0/0:0); NAD; NADH; PA(16:0/16:1(9Z)); PG(16:0/16:1(9Z)); PGP(16:0/16:1(9Z)); Palmitoleyl-CoA; Palmityl-CoA; Phosphate; Pyrophosphate; Water

## Reactions and transport
1. NADH + Dihydroxyacetone phosphate + Hydrogen Ion => NAD + Glycerol 3-phosphate; enzyme: Glycerol-3-phosphate dehydrogenase [NAD(+)], cytoplasmic (Gpd1l)
2. Palmityl-CoA + Glycerol 3-phosphate => Coenzyme A + LPA(16:0/0:0); enzyme: Glycerol-3-phosphate acyltransferase 2, mitochondrial (Gpat2)
3. LPA(16:0/0:0) + Palmitoleyl-CoA => Coenzyme A + PA(16:0/16:1(9Z)); enzyme: 1-acylglycerol-3-phosphate O-acyltransferase 1
4. Transport: PA(16:0/16:1(9Z)) [Mitochondrial Outer Membrane] => PA(16:0/16:1(9Z)) [Mitochondrial Inner Membrane]
5. Cytidine triphosphate + PA(16:0/16:1(9Z)) => CDP-DG(16:0/16:1(9Z)) + Pyrophosphate; enzyme: Phosphatidate cytidylyltransferase (Cds2); EC 2.7.7.41
6. CDP-DG(16:0/16:1(9Z)) + Glycerol 3-phosphate => PGP(16:0/16:1(9Z)) + Cytidine monophosphate; enzyme: CDP-diacylglycerol--glycerol-3-phosphate 3-phosphatidyltransferase (Pgs1); EC 2.7.8.5
7. PGP(16:0/16:1(9Z)) + Water => PG(16:0/16:1(9Z)) + Phosphate; enzyme: Phosphatidylglycerophosphatase and protein-tyrosine phosphatase 1 (Ptpmt1)
8. PG(16:0/16:1(9Z)) + CDP-DG(16:0/22:5(4Z,7Z,10Z,13Z,16Z)) => Cytidine monophosphate + CL(16:0/16:1(9Z)/16:0/22:5(4Z,7Z,10Z,13Z,16Z)); enzyme: Cardiolipin synthase (CMP-forming) (Crls1)

## Linked pathways
Glycolysis via Dihydroxyacetone phosphate